NAD(P)/NADPH interconversion in an organism or community that the file does not name
Subsystem of C_symbiosum (DriesClose/Validation-PaRMMoSaHN), a genome-scale metabolic model of an organism or community that the file does not name. It holds 8 reactions and 4 genes.

1. ATP:NAD+ 2'-phosphotransferase (rxn00077_c0), EC 2.7.1.23
   ATP + NAD => H+ + ADP + NADP  (cytosol)
   Genes: NOEMGP_07460
   KEGG R00104; MetaNetX MNXR101882

2. ATP:NADH 2'-phosphotransferase (rxn00078_c0), EC 2.7.1.86, 2.7.1.96
   ATP + NADH => H+ + ADP + NADPH  (cytosol)
   Genes: NOEMGP_07460 or NOEMGP_16130
   KEGG R00105; MetaNetX MNXR106390

3. NADH:ubiquinone oxidoreductase (rxn06108_c0), EC 1.6.5.9
   H+ + NADH + Q => NAD + QH2  (cytosol)
   Genes: NOEMGP_00145 and NOEMGP_05170

4. NAD kinase (GTP) (rxn10056_c0), EC 2.7.1.23
   NAD + GTP => H+ + NADP + GDP  (cytosol)
   Genes: NOEMGP_07460

5. NAD kinase (dATP) (rxn10057_c0), EC 2.7.1.23
   NAD + dATP => H+ + NADP + dADP  (cytosol)
   Genes: NOEMGP_07460

6. NAD kinase (dGTP) (rxn10058_c0), EC 2.7.1.23
   NAD + dGTP => H+ + NADP + dGDP  (cytosol)
   Genes: NOEMGP_07460

7. NAD kinase (dCTP) (rxn10059_c0), EC 2.7.1.23
   NAD + dCTP => H+ + NADP + dCDP  (cytosol)
   Genes: NOEMGP_07460

8. NAD kinase (dTTP) (rxn10060_c0), EC 2.7.1.23
   NAD + TTP => H+ + NADP + dTDP  (cytosol)
   Genes: NOEMGP_07460

Genes: NOEMGP_07460, NOEMGP_16130, NOEMGP_00145, NOEMGP_05170